Bacterial digestion in an organism or community that the file does not name
Subsystem of new_model_v2 (LewisLabUCSD/celegans_reconciliation), a genome-scale metabolic model of an organism or community that the file does not name. It holds 31 reactions and 5 genes.

reaction | equation | compartment | EC | gene rule | PMID
EXC0050: Bacterial uptake | => Bacteria in diet | extracellular space | - | NA | -
DGR0007: Bacterial degradation | 6 ATP [cytosol] + 6 H2O [cytosol] + Bacteria in diet [extracellular space] => 6 ADP [cytosol] + 6 H+ [cytosol] + 6 Phosphate [cytosol] + 0.129212 phospholipid component of E. coli diet [extracellular space] + Soluble pool in bacterial diet [extracellular space] + 5.03713 Protein component of bacterial diet [extracellular space] + 0.027377 Peptidoglycan subunit of bacteria [extracellular space] + 0.152754 glycogen (bacteria) [extracellular space] + 0.008331 Lipopolysaccharide (bacteria) [extracellular space] + 0.099745 DNA component of bacterial diet [extracellular space] + 0.636031 RNA component of bacterial diet [extracellular space] | several | - | NA | -
DGR0010: Bacterial DNA uptake during digestion | DNA component of bacterial diet [extracellular space] => DNA component of bacterial diet [cytosol] | several | - | NA | -
DGR0003: Bacterial DNA degradation | DNA component of bacterial diet => 0.246507 dAMP + 0.253493 dGMP + 0.253493 dCMP + 0.246507 dTMP | cytosol | - | ND | -
DGR0027: glycogen assimilation | glycogen (bacteria) [extracellular space] => glycogen (bacteria) [cytosol] | several | - | NA | -
DGR0028: bacterial glycogen degradation | 0.5 Phosphate + glycogen (bacteria) => 0.5 D-Glucose 1-phosphate + 0.5 Limited dextrin 1 | cytosol | - | T22F3.3 | -
DGR0013: Bacterial LPS degradation into lipa (inner LPS plus first two outer monomers) and outerlps BAC (the rest of LPS) | Lipopolysaccharide (bacteria) => KDO(2)-lipid (A) (bacteria) + Outer section of lipopolysaccharide (bacteria) | extracellular space | - | ND | -
DGR0014: Bacterial lipa (inner LPS and first two monomers of outer section) uptake | KDO(2)-lipid (A) (bacteria) [extracellular space] => KDO(2)-lipid (A) (bacteria) [cytosol] | several | - | NA | -
DGR0016: Bacterial lipa (inner LPS and first two monomers of outer section) degradation | 5 H2O + 4 NADH + KDO(2)-lipid (A) (bacteria) => 4 NAD+ + 2 Pyruvate + 2 alpha-D-Ribose 5-phosphate + 2 D-Glucosamine + Dodecanoate (n-C12:0) + 5 tetradecanoate (n-C14:0) | cytosol | - | ND | -
DGR0015: Bacterial outer LPS (except for the first two monomers embedded in lipa) uptake | Outer section of lipopolysaccharide (bacteria) [extracellular space] => Outer section of lipopolysaccharide (bacteria) [cytosol] | several | - | NA | -
DGR0017: Bacterial outer LPS (except for the first two monomers embedded in lipa) degradation | 4 H+ + 10 H2O + 2 NADH + Outer section of lipopolysaccharide (bacteria) => 9 alpha-D-Glucose + 2 NAD+ + Pyruvate + 2 Ethanolamine | cytosol | - | ND | -
DGR0011: Bacterial peptidoglycan uptake during digestion | Peptidoglycan subunit of bacteria [extracellular space] => Peptidoglycan subunit of bacteria [cytosol] | several | - | NA | -
DGR0012: Bacterial peptidoglycan degradation | H+ + 8 H2O + Peptidoglycan subunit of bacteria => CO2 + L-Glutamate + 3 L-Alanine + 2 N-Acetyl-D-glucosamine + L-Lysine + D-Lactate | cytosol | - | ND | -
DGR0005: Bacterial phospholipid composition | phospholipid component of E. coli diet => 0.179791 Phosphatidylglycerol (bacteria) + 0.750046 Phosphatidylethanolamine (bacteria) + 0.020146 Phosphatidylserine (bacteria) + 0.050017 Cardiolipin (bacteria) | extracellular space | - | NA | -
DGR0022: Bacterial cardiolipin uptake | Cardiolipin (bacteria) [extracellular space] => Cardiolipin (bacteria) [cytosol] | several | - | NA | -
DGR0023: Bacterial cardiolipin degradation (major components) | Cardiolipin (bacteria) => Phosphatidylglycerol (bacteria) + Phosphatidate (bacteria) | cytosol | - | NA | -
DGR0024: Bacterial phosphatidate degradation | 3 H2O + Phosphatidate (bacteria) => H+ + Phosphate + Glycerol + 2 R total from bacterial diet | cytosol | - | C07E3.9 or Y69A2AL.2 | -
DGR0004: Bacterial fatty acid composition | R total from bacterial diet => 0.430027 Hexadecanoate (n-C16:0) + 0.056282 tetradecanoate (n-C14:0) + 0.09472 Vaccenic acid + 0.042082 Palmitoleic acid + 0.311026 cis-9,10-methylenehexadecanoic acid + 0.065863 cis-11,12-methyleneoctadecanoic acid | cytosol | - | NA | -
DGR0021: Bacterial phosphatidylglycerol degradation | 3 H2O + Phosphatidylglycerol (bacteria) => 3 H+ + Glycerol 3-phosphate + Glycerol + 2 R total from bacterial diet | cytosol | - | C07E3.9 or Y69A2AL.2 | -
DGR0018: Bacterial phosphatidylethanolamine uptake | Phosphatidylethanolamine (bacteria) [extracellular space] => Phosphatidylethanolamine (bacteria) [cytosol] | several | - | NA | -
DGR0019: Bacterial phosphatidylethanolamine degradation | 2 H2O + Phosphatidylethanolamine (bacteria) => 2 H+ + sn-Glycero-3-phosphoethanolamine + 2 R total from bacterial diet | cytosol | - | C07E3.9 or Y69A2AL.2 | -
DGR0020: Bacterial phosphatidylglycerol uptake | Phosphatidylglycerol (bacteria) [extracellular space] => Phosphatidylglycerol (bacteria) [cytosol] | several | - | NA | -
DGR0025: Bacterial phosphatidylserine uptake | Phosphatidylserine (bacteria) [extracellular space] => Phosphatidylserine (bacteria) [cytosol] | several | - | NA | -
DGR0026: Bacterial phosphatidylserine degradation | 3 H2O + Phosphatidylserine (bacteria) => 3 H+ + O-Phospho-L-serine + Glycerol + 2 R total from bacterial diet | cytosol | - | C07E3.9 or Y69A2AL.2 | -
DGR0008: Bacterial peptide uptake during digestion | Protein component of bacterial diet [extracellular space] => Protein component of bacterial diet [cytosol] | several | - | NA | -
DGR0001: Bacterial peptide degradation | Protein component of bacterial diet => 0.049203 L-Glutamine + 0.049203 L-Glutamate + 0.04507 L-Aspartate + 0.096044 L-Alanine + 0.114544 Glycine + 0.04507 L-Asparagine + 0.040346 L-Serine + 0.047432 L-Threonine + 0.017123 L-Cysteine + 0.028735 L-Methionine + 0.04133 L-Proline + 0.017713 L-Histidine + 0.025782 L-Tyrosine + 0.034639 L-Phenylalanine + 0.010628 L-Tryptophan + 0.055304 L-Arginine + 0.084235 L-Leucine + 0.05432 L-Isoleucine + 0.064161 L-Lysine + 0.079118 L-Valine | cytosol | - | ND | -
DGR0009: Bacterial RNA uptake during digestion | RNA component of bacterial diet [extracellular space] => RNA component of bacterial diet [cytosol] | several | - | NA | -
DGR0002: Bacterial RNA degradation | RNA component of bacterial diet => 0.267606 AMP + 0.197183 CMP + 0.317684 GMP + 0.217527 UMP | cytosol | - | ND | -
DGR0006: Bacterial soluble pool composition | Soluble pool in bacterial diet => 0.001172 FMN + 0.000443 Riboflavin + 0.002774 FAD + 0.00625 Molybdate + 1e-05 Ubiquinone-8 + 0.00016 Thiamin + 0.000903 Thiamine diphosphate + 1e-05 Adenosylcobalamin + 1e-05 Selenocysteine + 1e-05 Cob(I)alamin + 1.8e-05 Protoheme + 0.0001 Pyridoxine + 0.000893 Fe2+ + 0.0001 Pyridoxamine + 1e-05 Folate + 0.004018 N-acetyl-L-ornithine + 1e-05 (R)-Pantothenate + 0.000102 Pyridoxal + 1e-05 trimethylamine + 1e-05 O-Acetyl-L-serine | extracellular space | - | NA | -
DGR0029: dephosphorylation of thiamine pyrophosphate | 2 H2O + Thiamine diphosphate => H+ + 2 Phosphate + Thiamin | extracellular space | - | NA | -
EX00020: AMP excretion | AMP => | extracellular space | - | NA | -